C_beijerinckii_13821 (DriesClose/Validation-PaRMMoSaHN): menaquinol-4 biosynthesis I
Organism: an organism or community that the file does not name
3 reactions and 1 gene.

reaction | equation | compartment | EC | gene rule | PMID
rxn04674 | S-Adenosyl-L-methionine + Demethylphylloquinone -> H+ + S-Adenosyl-homocysteine + Vitamin K1 | cytosol | 2.1.1.163 | EGBHEG_02625 | -
S-adenosylmethione:2-demthylmenaquinole methyltransferase (menaquinone 8) | S-Adenosyl-L-methionine + 2-Demethylmenaquinol 8 -> H+ + S-Adenosyl-homocysteine + Menaquinol 8 | cytosol | 2.1.1.163 | EGBHEG_02625 | -
RXN-9220 | S-Adenosyl-L-methionine + 2-[(2E,6E,10E,14E,18E)-3,7,11,15,19,23-hexamethyltetracosa-2,6,10,14,18,22-hexaen-1-yl]naphthalene-1,4-diol -> H+ + S-Adenosyl-homocysteine + Menaquinol6 | cytosol | 2.1.1.163 | EGBHEG_02625 | -